Path2Models BMID000000140732: Carbon fixation in photosynthetic organisms
Organism: Methanococcus maripaludis (strain C5 / ATCC BAA-1333)
18 reactions and 28 genes.
The model assigns no subsystems; reactions are grouped by the KEGG pathway of their KEGG reaction, so a group may be only a fragment of its pathway. Arrows are two-way because the pipeline did not curate directions.

- D-fructofuranose 1,6-bisphosphate(4-) <=> D-glyceraldehyde 3-phosphate + glycerone phosphate in the intracellular. D-fructose-1,6-bisphosphate D-glyceraldehyde-3-phosphate-lyase (glycerone-phosphate-forming) (EC 4.1.2.13), encoded by MMARC5_RS04495 or fbp or MMARC5_RS07010 or MetaCyc_GJ2R_904_MONOMER or MetaCyc_GJ2R_1400_MONOMER.
- glycerone phosphate <=> D-glyceraldehyde 3-phosphate in the intracellular. D-glyceraldehyde-3-phosphate aldose-ketose-isomerase (EC 5.3.1.1), encoded by tpiA or MetaCyc_GJ2R_903_MONOMER.
- H(+) + NADH(2-) + 3-phosphonato-D-glyceroyl phosphate(4-) <=> D-glyceraldehyde 3-phosphate + NAD(+) + phosphate in the intracellular. D-glyceraldehyde-3-phosphate:NAD+ oxidoreductase (phosphorylating) (EC 1.2.1.12, 1.2.1.13, 1.2.1.59), encoded by MMARC5_RS06850 or MetaCyc_GJ2R_1368_MONOMER.
- H(+) + 3-phosphonato-D-glyceroyl phosphate(4-) + NADPH <=> NADP(+) + D-glyceraldehyde 3-phosphate + phosphate in the intracellular. D-glyceraldehyde-3-phosphate:NADP+ oxidoreductase (phosphorylating) (EC 1.2.1.13, 1.2.1.59), encoded by MMARC5_RS06850.
- sedoheptulose 7-phosphate(2-) + D-glyceraldehyde 3-phosphate <=> D-xylulose 5-phosphate(2-) + D-ribose 5-phosphate in the intracellular. Sedoheptulose-7-phosphate:D-glyceraldehyde-3-phosphate glycolaldehyde transferase (EC 2.2.1.1), encoded by MMARC5_RS02380 or MMARC5_RS02390 or MetaCyc_GJ2R_480_MONOMER or MetaCyc_GJ2R_482_MONOMER.
- D-ribulose 5-phosphate(2-) <=> D-ribose 5-phosphate in the intracellular. D-ribose-5-phosphate aldose-ketose-isomerase (EC 5.3.1.20, 5.3.1.6), encoded by rpiA or MetaCyc_GJ2R_412_MONOMER.
- D-xylulose 5-phosphate(2-) <=> D-ribulose 5-phosphate(2-) in the intracellular. D-Ribulose-5-phosphate 3-epimerase (EC 5.1.3.1), encoded by rpe or MetaCyc_GJ2R_481_MONOMER.
- D-xylulose 5-phosphate(2-) + D-erythrose 4-phosphate(2-) <=> D-glyceraldehyde 3-phosphate + beta-D-fructofuranose 6-phosphate(2-) in the intracellular. D-Fructose 6-phosphate:D-glyceraldehyde-3-phosphate glycolaldehyde transferase (EC 2.2.1.1), encoded by MMARC5_RS02380 or MMARC5_RS02390 or MetaCyc_GJ2R_480_MONOMER or MetaCyc_GJ2R_482_MONOMER.
- H2O + D-fructofuranose 1,6-bisphosphate(4-) <=> beta-D-fructofuranose 6-phosphate(2-) + phosphate in the intracellular. D-Fructose-1,6-bisphosphate 1-phosphohydrolase (EC 3.1.3.11), encoded by fbp or pfkC or MetaCyc_GJ2R_92_MONOMER or MetaCyc_GJ2R_1377_MONOMER.
- H(+) + oxaloacetate + NADPH <=> NADP(+) + (S)-malate in the intracellular. (S)-malate:NADP+ oxidoreductase (EC 1.1.1.299, 1.1.1.82), encoded by MMARC5_RS04860.
- H(+) + NADH(2-) + oxaloacetate <=> NAD(+) + (S)-malate in the intracellular. (S)-malate:NAD+ oxidoreductase (EC 1.1.1.299, 1.1.1.37, 1.1.1.38), encoded by MMARC5_RS04860 or MetaCyc_GJ2R_462_MONOMER or MetaCyc_GJ2R_973_MONOMER.
- CO(2) + pyruvate + NADPH <=> NADP(+) + (S)-malate in the intracellular. (S)-Malate:NADP+ oxidoreductase(oxaloacetate-decarboxylating) (EC 1.1.1.38, 1.1.1.39, 1.1.1.40, 4.1.1.3), no gene assigned.
- NAD(+) + (S)-malate <=> NADH(2-) + CO(2) + pyruvate in the intracellular. (S)-malate:NAD+ oxidoreductase (decarboxylating) (EC 1.1.1.38, 1.1.1.39, 1.1.1.40, 4.1.1.3), no gene assigned.
- CO(2) + ADP + phosphoenolpyruvate <=> ATP + oxaloacetate in the intracellular. ATP:oxaloacetate carboxy-lyase (transphosphorylating;phosphoenolpyruvate-forming) (EC 4.1.1.49), no gene assigned.
- oxaloacetate + L-glutamate <=> 2-oxoglutarate + L-aspartate(1-) in the intracellular. L-Aspartate:2-oxoglutarate aminotransferase (EC 2.6.1.1), encoded by MMARC5_RS02615 or MetaCyc_GJ2R_51_MONOMER.
- pyruvate + L-glutamate <=> 2-oxoglutarate + L-alanine zwitterion in the intracellular. L-Alanine:2-oxoglutarate aminotransferase (EC 2.6.1.2), encoded by ald or MMARC5_RS02615.
- D-erythrose 4-phosphate(2-) + glycerone phosphate <=> sedoheptulose 1,7-bisphosphate(4-) in the intracellular. Sedoheptulose 1,7-bisphosphate D-glyceraldehyde-3-phosphate-lyase (EC 4.1.2.-, 4.1.2.13), encoded by MMARC5_RS04495 or fbp or MMARC5_RS07010.
- 3-phosphonato-D-glyceroyl phosphate(4-) + ADP <=> 3-phospho-D-glycerate + ATP in the intracellular. ATP:3-phospho-D-glycerate 1-phosphotransferase (EC 2.7.2.3), encoded by MMARC5_RS00230 or MetaCyc_GJ2R_46_MONOMER.

Genes: MMARC5_RS04495, fbp, MMARC5_RS07010, MetaCyc_GJ2R_904_MONOMER, MetaCyc_GJ2R_1400_MONOMER, tpiA, MetaCyc_GJ2R_903_MONOMER, pfkC, MetaCyc_GJ2R_92_MONOMER, MetaCyc_GJ2R_1377_MONOMER, MMARC5_RS00230, MetaCyc_GJ2R_46_MONOMER, MMARC5_RS06850, MetaCyc_GJ2R_1368_MONOMER, MMARC5_RS04860, MetaCyc_GJ2R_462_MONOMER, MetaCyc_GJ2R_973_MONOMER, MMARC5_RS02380, MMARC5_RS02390, MetaCyc_GJ2R_480_MONOMER, MetaCyc_GJ2R_482_MONOMER, rpiA, MetaCyc_GJ2R_412_MONOMER, rpe, MetaCyc_GJ2R_481_MONOMER, MMARC5_RS02615, MetaCyc_GJ2R_51_MONOMER, ald